Valine, leucine, and isoleucine metabolism in Nitrosomonas europaea
Subsystem of Canto-Encalada2022-FBA of simultaneous degradation of ammonia and pollutants (sys-bio/antimony), a genome-scale metabolic model of Nitrosomonas europaea. It holds 15 reactions and 10 genes.
The model file names no subsystems; reactions are grouped by the subsystem or pathway that their identifiers have in BiGG, VMH, KEGG or MetaCyc, so a group may be only a fragment of its pathway.

reaction | equation | compartment | EC | gene rule | PMID
Acetolactate synthase | H+ + 2 Pyruvate => (S)-2-Acetolactate + CO2 | cytosol | 2.2.1.6 | ALW85_RS06895 and ALW85_RS06900 | -
Ketol-acid reductoisomerase (2,3-dihydroxy-3-methylbutanoate) | (R)-2,3-Dihydroxy-3-methylbutanoate + Nicotinamide adenine dinucleotide phosphate <=> (S)-2-Acetolactate + H+ + Nicotinamide adenine dinucleotide phosphate - reduced | cytosol | 1.1.1.383, 1.1.1.86 | ALW85_RS06890 | -
Dihydroxy-acid dehydratase (2,3-dihydroxy-3-methylbutanoate) | (R)-2,3-Dihydroxy-3-methylbutanoate => 3-Methyl-2-oxobutanoate + H2O | cytosol | 4.2.1.9 | ALW85_RS00570 | -
2-isopropylmalate synthase | 3-Methyl-2-oxobutanoate + Acetyl-CoA + H2O => 3-Carboxy-3-hydroxy-4-methylpentanoate + Coenzyme A + H+ | cytosol | 2.3.3.13 | ALW85_RS06875 | -
2-isopropylmalate hydratase | 2-Isopropylmaleate + H2O <=> 3-Carboxy-3-hydroxy-4-methylpentanoate | cytosol | 4.2.1.33 | (ALW85_RS03580 and ALW85_RS03590) or ALW85_RS03595 | -
Valine transaminase | 2-Oxoglutarate + L-Valine <=> 3-Methyl-2-oxobutanoate + L-Glutamate | cytosol | 2.6.1.42, 2.6.1.6 | ALW85_RS09855 | -
Isoleucine transaminase | 2-Oxoglutarate + L-Isoleucine <=> (S)-3-Methyl-2-oxopentanoate + L-Glutamate | cytosol | 2.6.1.42 | ALW85_RS09855 | -
Leucine transaminase (irreversible) | 4-Methyl-2-oxopentanoate + L-Glutamate => 2-Oxoglutarate + L-Leucine | cytosol | 2.6.1.42, 2.6.1.6, 2.6.1.67 | ALW85_RS09855 | -
3-isopropylmalate dehydrogenase | 3-Carboxy-2-hydroxy-4-methylpentanoate + Nicotinamide adenine dinucleotide => 3-Carboxy-4-methyl-2-oxopentanoate + H+ + Nicotinamide adenine dinucleotide - reduced | cytosol | 1.1.1.85 | ALW85_RS03595 | -
2-Oxo-4-methyl-3-carboxypentanoate decarboxylation | 3-Carboxy-4-methyl-2-oxopentanoate + H+ => 4-Methyl-2-oxopentanoate + CO2 | cytosol | 1.1.1.85 | ALW85_RS03595 | -
3-isopropylmalate dehydratase | 3-Carboxy-2-hydroxy-4-methylpentanoate <=> 2-Isopropylmaleate + H2O | cytosol | 4.2.1.33 | (ALW85_RS03580 and ALW85_RS03590) or ALW85_RS03595 | -
L-threonine deaminase | L-Threonine => 2-Oxobutanoate + Ammonium | cytosol | 4.3.1.19 | ALW85_RS03660 | -
2-aceto-2-hydroxybutanoate synthase | 2-Oxobutanoate + H+ + Pyruvate => (S)-2-Aceto-2-hydroxybutanoate + CO2 | cytosol | 2.2.1.6 | ALW85_RS06895 and ALW85_RS06900 | -
Ketol-acid reductoisomerase (2-Acetolactate) | (S)-2-Aceto-2-hydroxybutanoate + H+ + Nicotinamide adenine dinucleotide phosphate - reduced <=> (R)-2,3-Dihydroxy-3-methylpentanoate + Nicotinamide adenine dinucleotide phosphate | cytosol | 1.1.1.86 | ALW85_RS06890 | -
Dihydroxy-acid dehydratase (2,3-dihydroxy-3-methylpentanoate) | (R)-2,3-Dihydroxy-3-methylpentanoate => (S)-3-Methyl-2-oxopentanoate + H2O | cytosol | 4.2.1.9 | ALW85_RS00570 | -